Pathway: Glycolysis / Gluconeogenesis - Bordetella holmesii 44057
KEGG pathway bhm00010
Organism: Bordetella holmesii 44057 (Prokaryotes > Bacteria > Betaproteobacteria > Bordetella)
The steps and any description are KEGG's general ones. This genome's genes are matched to them by orthology.
Only part of this genome's gene assignments is listed here.
Class: Metabolism > Carbohydrate metabolism

[Gluconeogenesis, oxaloacetate => fructose-6P (module M00003, complete in this genome)]
Step 1: Oxaloacetate => Phosphoenolpyruvate. GTP + Oxaloacetate <=> GDP + Phosphoenolpyruvate + CO2 (R00431, EC 4.1.1.32). Catalysed by phosphoenolpyruvate carboxykinase (GTP): D558_3749. Alternatively: ITP + Oxaloacetate <=> IDP + Phosphoenolpyruvate + CO2 (R00726, EC 4.1.1.32). Catalysed by phosphoenolpyruvate carboxykinase (GTP): D558_3749.
Step 2: Phosphoenolpyruvate <=> 2-Phospho-D-glycerate. 2-Phospho-D-glycerate <=> Phosphoenolpyruvate + H2O (R00658, EC 4.2.1.11). Catalysed by enolase 1/2/3: D558_2351.
Step 3: 2-Phospho-D-glycerate <=> 3-Phospho-D-glycerate (R01518, EC 5.4.2.11). Catalysed by 2,3-bisphosphoglycerate-dependent phosphoglycerate mutase: gpmA (D558_1135); 2,3-bisphosphoglycerate-dependent phosphoglycerate mutase: D558_3094.
Step 4: 3-Phospho-D-glycerate <=> 3-Phospho-D-glyceroyl phosphate. ATP + 3-Phospho-D-glycerate <=> ADP + 3-Phospho-D-glyceroyl phosphate (R01512, EC 2.7.2.3). Catalysed by phosphoglycerate kinase: D558_3019.
Step 5: 3-Phospho-D-glyceroyl phosphate <=> D-Glyceraldehyde 3-phosphate. D-Glyceraldehyde 3-phosphate + Orthophosphate + NAD+ <=> 3-Phospho-D-glyceroyl phosphate + NADH + H+ (R01061, EC 1.2.1.12). Catalysed by glyceraldehyde 3-phosphate dehydrogenase (phosphorylating): gap (D558_3018).
Step 6: D-Glyceraldehyde 3-phosphate <=> Glycerone phosphate (R01015, EC 5.3.1.1). Catalysed by triosephosphate isomerase (TIM): tpiA (D558_0159).
Step 7: Glycerone phosphate + D-Glyceraldehyde 3-phosphate <=> D-Fructose 1,6-bisphosphate. D-Fructose 1,6-bisphosphate <=> Glycerone phosphate + D-Glyceraldehyde 3-phosphate (R01068, EC 4.1.2.13). Catalysed by fructose-bisphosphate aldolase, class II: fba (D558_3049).
Step 8: D-Fructose 1,6-bisphosphate => D-Fructose 6-phosphate. D-Fructose 1,6-bisphosphate + H2O <=> D-Fructose 6-phosphate + Orthophosphate (R00762, EC 3.1.3.11). Catalysed by fructose-1,6-bisphosphatase I: D558_2595.

[Pyruvate oxidation, pyruvate => acetyl-CoA (module M00307, complete in this genome)]
Step 1: Pyruvate + Thiamin diphosphate => 2-(alpha-Hydroxyethyl)thiamine diphosphate. Pyruvate + Thiamin diphosphate <=> 2-(alpha-Hydroxyethyl)thiamine diphosphate + CO2 (R00014, EC 1.2.4.1). Catalysed by pyruvate dehydrogenase E1 component: D558_2393, aceE (D558_3308).
Step 2: 2-(alpha-Hydroxyethyl)thiamine diphosphate + Enzyme N6-(lipoyl)lysine <=> [Dihydrolipoyllysine-residue acetyltransferase] S-acetyldihydrolipoyllysine + Thiamin diphosphate (R03270, EC 1.2.4.1). Catalysed by pyruvate dehydrogenase E1 component: D558_2393, aceE.
Step 3: [Dihydrolipoyllysine-residue acetyltransferase] S-acetyldihydrolipoyllysine <=> Acetyl-CoA + Enzyme N6-(dihydrolipoyl)lysine. Acetyl-CoA + Enzyme N6-(dihydrolipoyl)lysine <=> CoA + [Dihydrolipoyllysine-residue acetyltransferase] S-acetyldihydrolipoyllysine (R02569, EC 2.3.1.12). Catalysed by pyruvate dehydrogenase E2 component (dihydrolipoyllysine-residue acetyltransferase): aceF (D558_3307).
Alternative to steps 1-3: Pyruvate => Acetyl-CoA. Pyruvate + CoA + NAD+ <=> Acetyl-CoA + CO2 + NADH + H+ (R00209, EC 1.2.1.104). Catalysed by pyruvate dehydrogenase E1 component: D558_2393, aceE; dihydrolipoyl dehydrogenase: D558_2399, D558_3305, D558_3667; pyruvate dehydrogenase E2 component (dihydrolipoyllysine-residue acetyltransferase): aceF.
Step 4: Enzyme N6-(dihydrolipoyl)lysine <=> Enzyme N6-(lipoyl)lysine. Enzyme N6-(dihydrolipoyl)lysine + NAD+ <=> Enzyme N6-(lipoyl)lysine + NADH + H+ (R07618, EC 1.8.1.4). Catalysed by dihydrolipoyl dehydrogenase: D558_2399, D558_3305, D558_3667.

[Glycolysis (Embden-Meyerhof pathway), glucose => pyruvate (module M00001, partly present)]
Step 1: alpha-D-Glucose => alpha-D-Glucose 6-phosphate. Reaction R01786 or R02189 or R09085.
Step 2: alpha-D-Glucose 6-phosphate <=> D-Fructose 6-phosphate (R13199, EC 5.3.1.9). Catalysed by glucose-6-phosphate isomerase: D558_0467.
Step 3: D-Fructose 6-phosphate => D-Fructose 1,6-bisphosphate. Reaction R00756 or R05805.
Step 4: D-Fructose 1,6-bisphosphate <=> Glycerone phosphate + D-Glyceraldehyde 3-phosphate. Reaction R01068 (fba), as in step 7 of module M00003.
Step 5: Glycerone phosphate <=> D-Glyceraldehyde 3-phosphate. Reaction R01015 (tpiA), as in step 6 of module M00003.
Step 6: D-Glyceraldehyde 3-phosphate <=> 3-Phospho-D-glyceroyl phosphate. Reaction R01061 (gap), as in step 5 of module M00003.
Step 7: 3-Phospho-D-glyceroyl phosphate <=> 3-Phospho-D-glycerate. Reaction R01512 (D558_3019), as in step 4 of module M00003.
Step 8: 3-Phospho-D-glycerate <=> 2-Phospho-D-glycerate. Reaction R01518 (gpmA, D558_3094), as in step 3 of module M00003.
Step 9: 2-Phospho-D-glycerate <=> Phosphoenolpyruvate. Reaction R00658 (D558_2351), as in step 2 of module M00003.
Step 10: Phosphoenolpyruvate => Pyruvate. ATP + Pyruvate <=> ADP + Phosphoenolpyruvate (R00200, EC 2.7.1.40). Catalysed by pyruvate kinase: pyk (D558_1029).

[Further reactions]
alpha-D-Glucose 6-phosphate <=> beta-D-Glucose 6-phosphate (R02739, EC 5.3.1.9). Catalysed by glucose-6-phosphate isomerase: D558_0467.
alpha-D-Glucose 6-phosphate <=> beta-D-Fructose 6-phosphate (R02740, EC 5.3.1.9). Catalysed by glucose-6-phosphate isomerase: D558_0467.
Pyruvate <=> Phosphoenolpyruvate. ATP + Pyruvate + H2O <=> AMP + Phosphoenolpyruvate + Orthophosphate (R00199, EC 2.7.9.2). Catalysed by pyruvate, water dikinase: ppsA (D558_3451).
Acetyl-CoA => Acetate. ATP + Acetate + CoA <=> ADP + Acetyl-CoA + Orthophosphate (R00229, EC 6.2.1.13). Catalysed by acetate---CoA ligase (ADP-forming): D558_0565.
Acetate => Acetyl-CoA. ATP + Acetate + CoA <=> AMP + Diphosphate + Acetyl-CoA (R00235, EC 6.2.1.1). Catalysed by acetyl-CoA synthetase: D558_2326.
Acetaldehyde <=> Acetate. Acetaldehyde + NAD+ + H2O <=> Acetate + NADH + H+ (R00710, EC 1.2.1.3). Catalysed by aldehyde dehydrogenase (NAD+): D558_1335, D558_3789.
(S)-Lactate <=> Pyruvate. (S)-Lactate + NAD+ <=> Pyruvate + NADH + H+ (R00703, EC 1.1.1.27). Catalysed by L-lactate dehydrogenase: ldh (D558_1798).
Ethanol <=> Acetaldehyde. Ethanol + NADP+ <=> Acetaldehyde + NADPH + H+ (R00746, EC 1.1.1.2). Catalysed by alcohol dehydrogenase (NADP+): D558_0340.
Ethanol <=> Acetaldehyde. Ethanol + NAD+ <=> Acetaldehyde + NADH + H+ (R00754, EC 1.1.1.1). Catalysed by alcohol dehydrogenase: D558_3927; S-(hydroxymethyl)glutathione dehydrogenase / alcohol dehydrogenase: D558_1583.
D-Glucose 1-phosphate <=> alpha-D-Glucose 6-phosphate (R00959, EC 5.4.2.2). Catalysed by phosphomannomutase / phosphoglucomutase: D558_0466.

[Modules complete in this genome]
Glycolysis, core module involving three-carbon compounds (M00002)
Gluconeogenesis, oxaloacetate => fructose-6P (M00003)
Pyruvate oxidation, pyruvate => acetyl-CoA (M00307)
